AGORA 1.03 Clostridium asparagiforme DSM 15981: NAD metabolism
Organism: Clostridium asparagiforme DSM 15981
19 reactions and 11 genes.

reaction | equation | compartment | EC | gene rule | PMID
L-aspartate oxidase | L-aspartate(1-) + H2O + O2 -> Hydrogen peroxide + Ammonium + Oxaloacetate | cytosol | 1.4.3.16, 1.4.3.2 | 518636.5.peg.1028 | -
L-aspartate oxidase | L-aspartate(1-) + NAD+ -> 2 H+ + Iminoaspartate + NADH | cytosol | 1.4.1.21 | 518636.5.peg.5590 | -
L-aspartate oxidase | L-aspartate(1-) + Fumarate -> H+ + Iminoaspartate + Succinate | cytosol | 1.5.99 | - | -
L-aspartate oxidase | L-aspartate(1-) + O2 -> Hydrogen peroxide + H+ + Iminoaspartate | cytosol | 1.4.3.16 | 518636.5.peg.1028 | -
L-aspartate:nad[c]P+ oxidoreductase (deaminating) | L-aspartate(1-) + NADP+ -> 2 H+ + Iminoaspartate + NADPH | cytosol | - | 518636.5.peg.5590 | -
NAD Kinase | ATP + NAD+ -> ADP + H+ + NADP+ | cytosol | 2.7.1.23 | 518636.5.peg.1569 | -
NAD kinase (dTTP) | dTTP + NAD+ -> dTDP + H+ + NADP+ | cytosol | 2.7.1.23 | 518636.5.peg.1569 | -
NAD Nucleosidase | H2O + NAD+ -> ADPribose + H+ + Nicotinamide | cytosol | 3.2.2.5, 3.2.2.6, 3.5.1.- | - | -
nicotinamidase | H2O + Nicotinamide -> Nicotinate + Ammonium | cytosol | 3.5.1.19 | 518636.5.peg.4284 | -
NAPRTase | H+ + Nicotinate + 5-Phospho-alpha-D-ribose 1-diphosphate -> Nicotinate D-ribonucleotide + Diphosphate | cytosol | 2.4.2.11 | 518636.5.peg.2608 | -
Nicotinate-Nucleotide Adenylyltransferase | ATP + H+ + Nicotinate D-ribonucleotide -> Deamino-NAD+ + Diphosphate | cytosol | 2.7.7.1, 2.7.7.18 | - | -
NAD synthase (nh3) | ATP + Deamino-NAD+ + Ammonium -> AMP + H+ + NAD+ + Diphosphate | cytosol | 6.3.1.5, 6.3.5.1 | 518636.5.peg.1881 | -
NAD Synthase (Glutamine-Hydrolysing) | ATP + Deamino-NAD+ + L-glutamine + H2O -> AMP + L-glutamate(1-) + H+ + NAD+ + Diphosphate | cytosol | 6.3.5.1 | 518636.5.peg.1881 | -
Nicotinate-nucleotide dimethylbenzimidazole phosphoribosyltransferase | 5,6-Dimethylbenzimidazole + Nicotinate D-ribonucleotide -> N1-(5-Phospho-alpha-D-ribosyl)-5,6-dimethylbenzimidazole + H+ + Nicotinate | cytosol | 2.4.2.21 | 518636.5.peg.4866 | -
nucleotide phosphatase | H+ + Nicotinate + alpha-D-Ribose 1-phosphate <-> Nicotinate D-ribonucleoside + phosphate | cytosol | 2.4.2.1 | 518636.5.peg.2180 or 518636.5.peg.5156 | -
Nicotinate D-Ribonucleotide Phosphohydrolase | H2O + Nicotinate D-ribonucleotide -> Nicotinate D-ribonucleoside + phosphate | cytosol | 3.1.3.-, 3.1.3.5 | 518636.5.peg.141 | -
Purine-Nucleoside Phosphorylase | phosphate + N-Ribosylnicotinamide <-> H+ + Nicotinamide + alpha-D-Ribose 1-phosphate | cytosol | 2.4.2, 2.4.2.1 | 518636.5.peg.2180 or 518636.5.peg.5156 | -
nicotinamide-nucleotide adenylyltransferase | ATP + H+ + NMN -> NAD+ + Diphosphate | cytosol | 2.7.7.1, 2.7.7.18 | 518636.5.peg.3378 | -
NMN phosphatase | ADP + H+ + NMN -> ATP + N-Ribosylnicotinamide | cytosol | - | 518636.5.peg.3378 | -

Genes: 518636.5.peg.1028, 518636.5.peg.5590, 518636.5.peg.1569, 518636.5.peg.1881, 518636.5.peg.2608, 518636.5.peg.3378, 518636.5.peg.4284, 518636.5.peg.4866, 518636.5.peg.2180, 518636.5.peg.5156, 518636.5.peg.141